B_producta (DriesClose/Validation-PaRMMoSaHN): UTP and CTP dephosphorylation II
Organism: an organism or community that the file does not name
7 reactions and 25 genes.

- H2O + ATP => Phosphate + H+ + ADP in the cytosol. ATP phosphohydrolase (protein-secreting) (EC 7.1.2.2, 3.6.3.14), encoded by (OCPOBL_09845 and (OCPOBL_09855 or OCPOBL_16515 or OCPOBL_17580)) or OCPOBL_00865 or OCPOBL_00870 or OCPOBL_01850 or OCPOBL_01920 or OCPOBL_02400 or OCPOBL_02405 or OCPOBL_03790 or OCPOBL_08860 or OCPOBL_08865 or OCPOBL_10140 or OCPOBL_10145 or OCPOBL_10250 or OCPOBL_15060 or OCPOBL_16585 or OCPOBL_17610 or OCPOBL_24365 or OCPOBL_24370 or OCPOBL_25305 or OCPOBL_25310 or OCPOBL_28795.
- H2O + UTP => Phosphate + H+ + UDP in the cytosol. UTP phosphohydrolase (EC 3.6.1.15), no gene assigned.
- H2O + GTP => Phosphate + H+ + GDP in the cytosol. GTP phosphohydrolase (vesicle-releasing) (EC 3.6.1.15), no gene assigned.
- NH3 + ATP + UTP => Phosphate + 2 H+ + ADP + CTP in the cytosol. UTP:ammonia ligase(ADP-forming) (EC 6.3.4.2), encoded by OCPOBL_18785.
- H2O + CTP => Phosphate + H+ + CDP in the cytosol. CTP phosphohydrolase (EC 3.6.1.15), no gene assigned.
- H2O + ATP + L-Glutamine + UTP => Phosphate + 2 H+ + ADP + L-Glutamate + CTP in the cytosol. UTP:L-glutamine amido-ligase (ADP-forming) (EC 6.3.4.2), encoded by OCPOBL_18785.
- H2O + ITP => Phosphate + H+ + IDP in the cytosol. ITP phosphohydrolase (EC 3.6.1.15), no gene assigned.